Pathway: Lipoic acid metabolism - Chlamydia trachomatis RC-J(s)/122
KEGG pathway ctjs00785
Organism: Chlamydia trachomatis RC-J(s)/122 (Prokaryotes > Bacteria > Chlamydiota > Chlamydia)
The steps and any description are KEGG's general ones. This genome's genes are matched to them by orthology.
Only part of this genome's gene assignments is listed here.
Class: Metabolism > Metabolism of cofactors and vitamins

## Pyruvate oxidation, pyruvate => acetyl-CoA (module M00307, complete in this genome)
1) Pyruvate + Thiamin diphosphate => 2-(alpha-Hydroxyethyl)thiamine diphosphate. Pyruvate + Thiamin diphosphate <=> 2-(alpha-Hydroxyethyl)thiamine diphosphate + CO2 (R00014, EC 1.2.4.1). Catalysed by pyruvate dehydrogenase E1 component subunit alpha: CTRC122_01280; pyruvate dehydrogenase E1 component subunit beta: CTRC122_01285.
2) 2-(alpha-Hydroxyethyl)thiamine diphosphate + Enzyme N6-(lipoyl)lysine <=> [Dihydrolipoyllysine-residue acetyltransferase] S-acetyldihydrolipoyllysine + Thiamin diphosphate (R03270, EC 1.2.4.1). Catalysed by pyruvate dehydrogenase E1 component subunit alpha: CTRC122_01280; pyruvate dehydrogenase E1 component subunit beta: CTRC122_01285.
3) [Dihydrolipoyllysine-residue acetyltransferase] S-acetyldihydrolipoyllysine => Acetyl-CoA + Enzyme N6-(dihydrolipoyl)lysine. Acetyl-CoA + Enzyme N6-(dihydrolipoyl)lysine <=> CoA + [Dihydrolipoyllysine-residue acetyltransferase] S-acetyldihydrolipoyllysine (R02569, EC 2.3.1.12). Catalysed by pyruvate dehydrogenase E2 component (dihydrolipoyllysine-residue acetyltransferase): CTRC122_01290.
Alternative to steps 1-3: Pyruvate => Acetyl-CoA. Pyruvate + CoA + NAD+ <=> Acetyl-CoA + CO2 + NADH + H+ (R00209, EC 1.2.1.104). Catalysed by pyruvate dehydrogenase E1 component subunit alpha: CTRC122_01280; pyruvate dehydrogenase E1 component subunit beta: CTRC122_01285; dihydrolipoyl dehydrogenase: CTRC122_02965; pyruvate dehydrogenase E2 component (dihydrolipoyllysine-residue acetyltransferase): CTRC122_01290.
4) Enzyme N6-(dihydrolipoyl)lysine <=> Enzyme N6-(lipoyl)lysine. Enzyme N6-(dihydrolipoyl)lysine + NAD+ <=> Enzyme N6-(lipoyl)lysine + NADH + H+ (R07618, EC 1.8.1.4). Catalysed by dihydrolipoyl dehydrogenase: CTRC122_02965.

## Lipoic acid biosynthesis, plants and bacteria, octanoyl-ACP => dihydrolipoyl-E2/H (module M00881, partly present)
1) Octanoyl-[acp] => [Lipoyl-carrier protein E2]-N6-octanoyl-L-lysine. Reaction R12427.
2) [Lipoyl-carrier protein E2]-N6-octanoyl-L-lysine => Enzyme N6-(dihydrolipoyl)lysine. [Lipoyl-carrier protein E2]-N6-octanoyl-L-lysine + [Fe-S] cluster scaffold protein carrying a [4Fe-4S]2+ cluster + 2 S-Adenosyl-L-methionine + 2 Reduced [2Fe-2S] ferredoxin + 8 H+ <=> Enzyme N6-(dihydrolipoyl)lysine + [Fe-S] cluster scaffold protein + 2 Hydrogen sulfide + 4 Fe2+ + 2 L-Methionine + 2 5'-Deoxyadenosine + 2 Oxidized [2Fe-2S] ferredoxin (R12423, EC 2.8.1.8). Catalysed by lipoyl synthase: CTRC122_02970.
3) From the substrate of step 1: Octanoyl-[acp] => [Glycine cleavage system H]-N6-octanoyl-L-lysine. Reaction R12428.
4) [Glycine cleavage system H]-N6-octanoyl-L-lysine => Dihydrolipoylprotein. [Glycine cleavage system H]-N6-octanoyl-L-lysine + [Fe-S] cluster scaffold protein carrying a [4Fe-4S]2+ cluster + 2 S-Adenosyl-L-methionine + 2 Reduced [2Fe-2S] ferredoxin + 8 H+ <=> Dihydrolipoylprotein + [Fe-S] cluster scaffold protein + 2 Hydrogen sulfide + 4 Fe2+ + 2 L-Methionine + 2 5'-Deoxyadenosine + 2 Oxidized [2Fe-2S] ferredoxin (R12424, EC 2.8.1.8). Catalysed by lipoyl synthase: CTRC122_02970.

## Further reactions
Dihydrolipoylprotein <=> Lipoylprotein. Dihydrolipoylprotein + NAD+ <=> Lipoylprotein + NADH + H+ (R03815, EC 1.8.1.4). Catalysed by dihydrolipoyl dehydrogenase: CTRC122_02965.
2-Oxoglutarate + Thiamin diphosphate => 3-Carboxy-1-hydroxypropyl-ThPP. 2-Oxoglutarate + Thiamin diphosphate <=> 3-Carboxy-1-hydroxypropyl-ThPP + CO2 (R00621, EC 1.2.4.2). Catalysed by 2-oxoglutarate dehydrogenase E1 component: sucA (CTRC122_00285).
3-Carboxy-1-hydroxypropyl-ThPP + Enzyme N6-(lipoyl)lysine <=> [Dihydrolipoyllysine-residue succinyltransferase] S-succinyldihydrolipoyllysine + Thiamin diphosphate (R03316, EC 1.2.4.2). Catalysed by 2-oxoglutarate dehydrogenase E1 component: sucA.
Links Thiamin diphosphate + 3-Methyl-2-oxobutanoic acid and 2-Methyl-1-hydroxypropyl-ThPP. 3-Methyl-2-oxobutanoic acid + Thiamin diphosphate <=> 2-Methyl-1-hydroxypropyl-ThPP + CO2 (R07599, EC 1.2.4.4). Catalysed by 2-oxoisovalerate dehydrogenase E1 component: CTRC122_01790.
Links 2-Methyl-1-hydroxypropyl-ThPP + Enzyme N6-(lipoyl)lysine and Thiamin diphosphate + [Dihydrolipoyllysine-residue (2-methylpropanoyl)transferase] S-(2-methylpropanoyl)dihydrolipoyllysine. 2-Methyl-1-hydroxypropyl-ThPP + Enzyme N6-(lipoyl)lysine <=> [Dihydrolipoyllysine-residue (2-methylpropanoyl)transferase] S-(2-methylpropanoyl)dihydrolipoyllysine + Thiamin diphosphate (R07600, EC 1.2.4.4). Catalysed by 2-oxoisovalerate dehydrogenase E1 component: CTRC122_01790.
Links Thiamin diphosphate + 4-Methyl-2-oxopentanoate and 3-Methyl-1-hydroxybutyl-ThPP. 4-Methyl-2-oxopentanoate + Thiamin diphosphate <=> 3-Methyl-1-hydroxybutyl-ThPP + CO2 (R07601, EC 1.2.4.4). Catalysed by 2-oxoisovalerate dehydrogenase E1 component: CTRC122_01790.
Links 3-Methyl-1-hydroxybutyl-ThPP + Enzyme N6-(lipoyl)lysine and Thiamin diphosphate + [Dihydrolipoyllysine-residue (2-methylpropanoyl)transferase] S-(3-methylbutanoyl)dihydrolipoyllysine. 3-Methyl-1-hydroxybutyl-ThPP + Enzyme N6-(lipoyl)lysine <=> [Dihydrolipoyllysine-residue (2-methylpropanoyl)transferase] S-(3-methylbutanoyl)dihydrolipoyllysine + Thiamin diphosphate (R07602, EC 1.2.4.4). Catalysed by 2-oxoisovalerate dehydrogenase E1 component: CTRC122_01790.
Links Thiamin diphosphate + (S)-3-Methyl-2-oxopentanoic acid and 2-Methyl-1-hydroxybutyl-ThPP. (S)-3-Methyl-2-oxopentanoic acid + Thiamin diphosphate <=> 2-Methyl-1-hydroxybutyl-ThPP + CO2 (R07603, EC 1.2.4.4). Catalysed by 2-oxoisovalerate dehydrogenase E1 component: CTRC122_01790.
Links 2-Methyl-1-hydroxybutyl-ThPP + Enzyme N6-(lipoyl)lysine and Thiamin diphosphate + [Dihydrolipoyllysine-residue (2-methylpropanoyl)transferase] S-(2-methylbutanoyl)dihydrolipoyllysine. 2-Methyl-1-hydroxybutyl-ThPP + Enzyme N6-(lipoyl)lysine <=> [Dihydrolipoyllysine-residue (2-methylpropanoyl)transferase] S-(2-methylbutanoyl)dihydrolipoyllysine + Thiamin diphosphate (R07604, EC 1.2.4.4). Catalysed by 2-oxoisovalerate dehydrogenase E1 component: CTRC122_01790.
[Dihydrolipoyllysine-residue succinyltransferase] S-glutaryldihydrolipoyllysine => Enzyme N6-(dihydrolipoyl)lysine + Glutaryl-CoA. Glutaryl-CoA + Enzyme N6-(dihydrolipoyl)lysine <=> CoA + [Dihydrolipoyllysine-residue succinyltransferase] S-glutaryldihydrolipoyllysine (R02571, EC 2.3.1.61). Catalysed by 2-oxoglutarate dehydrogenase E2 component (dihydrolipoamide succinyltransferase): CTRC122_00290, CTRC122_02110.
[Dihydrolipoyllysine-residue succinyltransferase] S-succinyldihydrolipoyllysine => Succinyl-CoA + Enzyme N6-(dihydrolipoyl)lysine. Succinyl-CoA + Enzyme N6-(dihydrolipoyl)lysine <=> CoA + [Dihydrolipoyllysine-residue succinyltransferase] S-succinyldihydrolipoyllysine (R02570, EC 2.3.1.61). Catalysed by 2-oxoglutarate dehydrogenase E2 component (dihydrolipoamide succinyltransferase): CTRC122_00290, CTRC122_02110.
(R)-Lipoate => Lipoyl-AMP. ATP + (R)-Lipoate <=> Diphosphate + Lipoyl-AMP (R07770, EC 6.3.1.20). Catalysed by lipoate---protein ligase: CTRC122_01485, CTRC122_02665.
Octanoic acid => [Lipoyl-carrier protein E2]-N6-octanoyl-L-lysine. ATP + Octanoic acid + Lipoyl-carrier protein E2 <=> [Lipoyl-carrier protein E2]-N6-octanoyl-L-lysine + AMP + Diphosphate (R12429, EC 6.3.1.20). Catalysed by lipoate---protein ligase: CTRC122_01485, CTRC122_02665.
(R)-Lipoate => Lipoylprotein. ATP + (R)-Lipoate + Glycine cleavage system H <=> Lipoylprotein + AMP + Diphosphate (R12433, EC 6.3.1.20). Catalysed by lipoate---protein ligase: CTRC122_01485, CTRC122_02665.
Dihydrolipoate => Dihydrolipoyl-AMP. ATP + Dihydrolipoate <=> Dihydrolipoyl-AMP + Diphosphate (R12434). Catalysed by lipoate---protein ligase: CTRC122_01485, CTRC122_02665.
(R)-Lipoate => Enzyme N6-(lipoyl)lysine. ATP + (R)-Lipoate + Lipoyl-carrier protein E2 <=> Enzyme N6-(lipoyl)lysine + AMP + Diphosphate (R12449, EC 6.3.1.20). Catalysed by lipoate---protein ligase: CTRC122_01485, CTRC122_02665.

## Modules complete in this genome
Pyruvate oxidation, pyruvate => acetyl-CoA (M00307)
